AGORA2 Escherichia coli 7 1982: Glyoxylate and dicarboxylate metabolism
Organism: Escherichia coli 7 1982
16 reactions and 37 genes.

- 2-Hydroxy-3-oxoadipate + CO2 <-> 2-Oxoglutarate + glyoxylate + H+ in the cytosol. 2-Hydroxy-3-oxoadipate glyoxylate-lyase (carboxylating), encoded by BC83_RS09400.
- 2 glyoxylate + H+ -> 2-Hydroxy-3-oxopropanoate + CO2 in the cytosol. glyoxalate carboligase (EC 4.1.1.47), encoded by BC83_RS19700 or WP_001096881.1.
- 3-hydroxypyruvate <-> 2-Hydroxy-3-oxopropanoate in the cytosol. hydroxypyruvate isomerase (EC 5.3.1.22), encoded by WP_000943570.1 or BC83_RS19695.
- 2-Hydroxy-3-oxopropanoate + H+ + NADH -> D-glycerate + NAD+ in the cytosol. tartronate semialdehyde reductase irreversible, encoded by (BC83_RS19690 or WP_000765822.1 or WP_001303675.1 or BC83_RS05535) or (BC83_RS05535 or WP_001303675.1 or WP_000765822.1 or BC83_RS19690).
- ATP + D-glycerate -> D-Glycerate 2-phosphate + ADP + H+ in the cytosol. Glycerate Kinase (EC 2.7.1.165, 2.7.1.31), encoded by BC83_RS12975 or BC83_RS08670 or WP_001302086.1.
- 2-Hydroxy-3-oxopropanoate + H+ + NADPH <-> D-glycerate + NADP+ in the cytosol. tartronate semialdehyde reductase, NADP (EC 1.1.1.60), encoded by (WP_000765822.1 or BC83_RS19690 or BC83_RS05535 or WP_001303675.1) or (WP_001303675.1 or BC83_RS05535 or WP_000765822.1 or BC83_RS19690).
- glyoxylate + H2O + NAD+ -> 2 H+ + NADH + oxalate(2-) in the cytosol. Glyoxylate Oxidase, encoded by WP_001301920.1 or WP_000048658.1 or WP_000153502.1 or WP_000115947.1 or WP_001075665.1.
- CoA + H+ + L-malate <-> Acetyl-CoA + glyoxylate + H2O in the cytosol. Glyoxylate synthase, reversible (EC 2.3.3.9), encoded by 1051348.3.4987_44.peg.
- Formate + NAD+ -> CO2 + NADH in the cytosol. Formate Dehydrogenase (EC 1.2.1.2), encoded by BC83_RS13800 or (BC83_RS13815 or BC83_RS13810) or BC83_RS13805 or BC83_RS13690 or (BC83_RS01890 or BC83_RS01895) or BC83_RS01905 or BC83_RS01900 or BC83_RS01885.
- glycolaldehyde + H2O + NAD+ <-> glycolate + 2 H+ + NADH in the cytosol. Glycolaldehyde dehydrogenase (EC 1.2.1.21), encoded by BC83_RS14090.
- H+ + (S)-lactaldehyde + NADH <-> (S)-propane-1,2-diol + NAD+ in the cytosol. lacaldehyde reductase (S-propane-1,2-diol forming) (EC 1.1.1.77), encoded by (WP_000013588.1 or BC83_RS07145) or (WP_000013588.1 or BC83_RS07145).
- 2-phosphonatoglycolate(3-) + H2O -> glycolate + phosphate in the cytosol. Phosphoglycolate Phosphatase (EC 3.1.3.18), encoded by WP_000032691.1 or BC83_RS04575.
- H+ + L-tartrate -> CO2 + D-glycerate in the cytosol. (R,R)-tartrate carboxy-lyase (D-glycerate-forming), irreversible, encoded by BC83_RS12155 and BC83_RS12155.
- L-tartrate -> H2O + Oxaloacetate in the cytosol. L(+)-tartrate dehydratase (EC 4.2.1.32), encoded by BC83_RS05830 or BC83_RS05835.
- NAD+ + L-tartrate <-> H+ + NADH + Oxaloglycolate in the cytosol. tartrate dehydrogenase (EC 1.1.1.93), encoded by (BC83_RS12155 and BC83_RS12155) or (BC83_RS12155 or WP_000978495.1).
- NAD+ + meso-Tartrate <-> H+ + NADH + Oxaloglycolate in the cytosol. meso-Tartaric acid:NAD+ oxidoreductase (EC 1.1.1.93), encoded by (BC83_RS12155 and BC83_RS12155) or (WP_000978495.1 or BC83_RS12155).